Lysine biosynthesis in Lactobacillus reuteri (strain ATCC 55730 / SD2112)
Subsystem of Path2Models BMID000000141561, a genome-scale metabolic model of Lactobacillus reuteri (strain ATCC 55730 / SD2112). It holds 18 reactions and 33 genes.
The model assigns no subsystems; reactions are grouped by the KEGG pathway of their KEGG reaction, so a group may be only a fragment of its pathway. Arrows are two-way because the pipeline did not curate directions.

1. ATP:L-aspartate 4-phosphotransferase (MNXR861_i), EC 2.7.2.4
   ATP + L-aspartate(1-) <-> 4-phosphonato-L-aspartic acid(2-) + ADP  (intracellular)
   Genes: HMPREF0538_21854 or MetaCyc_GH1M_1961_MONOMER

2. L-Aspartate-4-semialdehyde:NADP+ oxidoreductase (phosphorylating) (MNXR832_i), EC 1.2.1.11
   H(+) + 4-phosphonato-L-aspartic acid(2-) + NADPH <-> L-aspartate 4-semialdehyde + NADP(+) + phosphate  (intracellular)
   Genes: HMPREF0538_21861 or MetaCyc_GH1M_1968_MONOMER

3. L-Homoserine:NAD+ oxidoreductase (MNXR3044_i), EC 1.1.1.3
   H(+) + NADH(2-) + L-aspartate 4-semialdehyde <-> L-homoserine zwitterion + NAD(+)  (intracellular)
   Genes: HMPREF0538_21284

4. L-homoserine:NADP+ oxidoreductase (MNXR3045_i), EC 1.1.1.3
   H(+) + L-aspartate 4-semialdehyde + NADPH <-> L-homoserine zwitterion + NADP(+)  (intracellular)
   Genes: HMPREF0538_21284 or MetaCyc_GH1M_1332_MONOMER

5. 2,3,4,5-Tetrahydrodipicolinate:NADP+ oxidoreductase (MNXR1556_i), EC 1.3.1.26
   H(+) + NADPH + (S)-2,3-dihydrodipicolinate <-> (S)-2,3,4,5-tetrahydrodipicolinate(2-) + NADP(+)  (intracellular)
   Genes: HMPREF0538_21859

6. 2,3,4,5-Tetrahydrodipicolinate:NAD+ oxidoreductase (MNXR15595_i), EC 1.3.1.26
   H(+) + NADH(2-) + (S)-2,3-dihydrodipicolinate <-> (S)-2,3,4,5-tetrahydrodipicolinate(2-) + NAD(+)  (intracellular)
   Genes: HMPREF0538_21859

7. Acetyl-CoA:L-2,3,4,5-tetrahydrodipicolinate N2-acetyltransferase (MNXR7835_i), EC 2.3.1.89
   H2O + acetyl-CoA(4-) + (S)-2,3,4,5-tetrahydrodipicolinate(2-) <-> CoA + (S)-2-acetamido-6-oxopimelate(2-)  (intracellular)
   Genes: HMPREF0538_21856

8. R04467 (MNXR36038_i), EC 2.6.1.-
   (S)-2-acetamido-6-oxopimelate(2-) + L-glutamate <-> N-acetyl-LL-2,6-diaminopimelate(1-) + 2-oxoglutarate  (intracellular)
   Genes: HMPREF0538_20209 or HMPREF0538_21188 or HMPREF0538_21860 or HMPREF0538_21999

9. L-2-aminoadipate:2-oxoglutarate aminotransferase (MNXR30562_i), EC 2.6.1.39
   2-oxoglutarate + L-2-aminoadipate <-> 2-oxoadipate(2-) + L-glutamate  (intracellular)
   Genes: HMPREF0538_21515 or MetaCyc_GH1M_1583_MONOMER

10. N-Succinyl-L-2,6-diaminoheptanedioate:2-oxoglutarate amino-transferase (MNXR32377_i), EC 2.6.1.17
   L-2-succinylamino-6-oxoheptanedioate(3-) + L-glutamate <-> N-(3-carboxylatopropionyl)-LL-2,6-diaminopimelate(2-) + 2-oxoglutarate  (intracellular)
   Genes: MetaCyc_GH1M_1967_MONOMER

11. N-Succinyl-LL-2,6-diaminoheptanedioate amidohydrolase (MNXR4792_i), EC 3.5.1.18
   succinate(2-) + (2S,6S)-2,6-diaminopimelic acid dizwitterion <-> N-(3-carboxylatopropionyl)-LL-2,6-diaminopimelate(2-) + H2O  (intracellular)
   Genes: HMPREF0538_21365 or HMPREF0538_21588 or MetaCyc_GH1M_1419_MONOMER or MetaCyc_GH1M_1657_MONOMER

12. N6-Acetyl-LL-2,6-diaminoheptanedioate amidohydrolase (MNXR6536_i), EC 3.5.1.47
   acetate + (2S,6S)-2,6-diaminopimelic acid dizwitterion <-> N-acetyl-LL-2,6-diaminopimelate(1-) + H2O  (intracellular)
   Genes: HMPREF0538_21857

13. R04336 (MNXR15641_i), EC 3.5.99.-
   H(+) + H2O + (S)-2,3,4,5-tetrahydrodipicolinate(2-) <-> (S)-2-amino-6-oxopimelate  (intracellular)

14. L-aspartate-4-semialdehyde hydro-lyase [adding pyruvate and cyclizing; (2S,4S)-4-hydroxy-2,3,4,5-tetrahydrodipicolinate-forming] (MNXR61396_i), EC 4.3.3.-, 4.3.3.7
   pyruvate + L-aspartate 4-semialdehyde <-> H(+) + H2O + (4S)-4-hydroxy-2,3,4,5-tetrahydro-(2S)-dipicolinate  (intracellular)
   Genes: HMPREF0538_21858 or MetaCyc_GH1M_1965_MONOMER

15. UDP-N-acetylmuramoyl-L-alanyl-D-glutamyl-meso-2,6-diaminoheptanedioate:D-alanyl-D-alanine ligase(ADP-forming) (MNXR5251_i), EC 6.3.2.10, 6.3.2.15
   H(+) + UDP-N-acetylmuramoyl-L-alanyl-D-glutamyl-6-carboxy-L-lysyl-D-alanyl-D-alanine + ADP + phosphate <-> UDP-N-acetylmuramoyl-L-alanyl-D-gamma-glutamyl-meso-2,6-diaminoheptanedioate(4-) + ATP + D-alanyl-D-alanine  (intracellular)
   Genes: HMPREF0538_21424 or MetaCyc_GH1M_1480_MONOMER

16. UDP-N-acetylmuramoyl-L-alanyl-D-glutamate:(L)-meso-2,6-diaminoheptanedioate gamma-ligase (ADP-forming) (MNXR5186_i), EC 6.3.2.13
   H(+) + UDP-N-acetylmuramoyl-L-alanyl-D-gamma-glutamyl-meso-2,6-diaminoheptanedioate(4-) + ADP + phosphate <-> ATP + meso-2,6-diaminopimelic acid dizwitterion + UDP-N-acetylmuramoyl-L-alanyl-D-glutamate(4-)  (intracellular)
   Genes: HMPREF0538_21144 or HMPREF0538_21670 or MetaCyc_GH1M_1188_MONOMER or MetaCyc_GH1M_1744_MONOMER

17. LL-2,6-Diaminoheptanedioate 2-epimerase (MNXR1432_i), EC 5.1.1.7
   (2S,6S)-2,6-diaminopimelic acid dizwitterion <-> meso-2,6-diaminopimelic acid dizwitterion  (intracellular)
   Genes: HMPREF0538_21853 or MetaCyc_GH1M_208_MONOMER or MetaCyc_GH1M_1960_MONOMER

18. meso-2,6-diaminoheptanedioate carboxy-lyase (L-lysine-forming) (MNXR1430_i), EC 4.1.1.20
   H(+) + meso-2,6-diaminopimelic acid dizwitterion <-> CO(2) + L-lysinium(1+)  (intracellular)
   Genes: HMPREF0538_21855 or MetaCyc_GH1M_1962_MONOMER